2015_05_06_model (marichards/methanococcus): Cysteine and methionine metabolism
Organism: an organism or community that the file does not name
16 reactions and 14 genes.
The model file names no subsystems; reactions are grouped by the subsystem or pathway that their identifiers have in BiGG, VMH, KEGG or MetaCyc, so a group may be only a fragment of its pathway.

1. O-Acetyl-L-homoserine acetate-lyase (adding methanethiol) (rxn00952_c0), EC 2.5.1.49, 4.2.99.8, 4.2.99.10
   O-Acetyl-L-homoserine + H2S → H + Homocysteine + Acetate  (cytosol)
   Genes: mmp0012

2. 5-Methyltetrahydropteroyltri-L-glutamate:L-homocysteine (rxn03052_c0), EC 2.1.1.14
   Homocysteine + 5-Methyltetrahydropteroyltri-L-glutamate ⇌ L-Methionine + Tetrahydropteroyltri-L-glutamate  (cytosol)
   Genes: mmp0401

3. ATP:L-methione S-adenosyltransferase (rxn00126_c0), EC 2.5.1.6
   L-Methionine + H2O + ATP → Phosphate + PPi + S-Adenosyl-L-methionine  (cytosol)
   Genes: mmp1640

4. S-Adenosyl-L-methionine carboxy-lyase (rxn00127_c0), EC 4.1.1.50
   H + S-Adenosyl-L-methionine → CO2 + S-Adenosylmethioninamine  (cytosol)
   Genes: mmp1583

5. S-Adenosylmethioninamine:putrescine 3-aminopropyltransferase (rxn01406_c0), EC 2.5.1.16
   Putrescine + S-Adenosylmethioninamine → H + 5-Methylthioadenosine + Spermidine  (cytosol)
   Genes: mmp1584

6. 5'-Methylthioadenosine:orthophosphate (rxn01022_c0), EC 2.4.2.28
   H + Phosphate + 5-Methylthioadenosine ⇌ Adenine + methylthioribose-1-phosphate  (cytosol)
   Genes: mmp0185

7. 5-Methylthio-5-deoxy-D-ribose-1-phosphate ketol-isomerase (rxn03057_c0), EC 5.3.1.23
   methylthioribose-1-phosphate ⇌ methylthioribulose-1-phosphate  (cytosol)
   Genes: mmp1618

8. S-Methyl-5-thio-D-ribulose-1-phosphate hydro-lyase (rxn05104_c0), EC 4.2.1.109
   methylthioribulose-1-phosphate → H2O + 2_3-diketo5-methylthio-1-phosphopentane  (cytosol)
   Genes: mmp1187

9. L-methionine:oxidized-thioredoxin S-oxidoreductase (rxn06077_c0), EC 1.8.4.13, 1.8.4.14
   Oxidized thioredoxin + L-Methionine + H2O ⇌ Reduced thioredoxin + L-Methionine_S-oxide  (cytosol)
   Genes: mmp0848

10. O-Acetyl-L-homoserine acetate-lyase (adding methanethiol) (rxn06078_c0), EC 2.5.1.49
   O-Acetyl-L-homoserine + H2S2O3 + Reduced thioredoxin → Oxidized thioredoxin + Homocysteine + Sulfite + Acetate  (cytosol)
   Genes: mmp0012

11. S-Adenosyl-L-homocysteine hydrolase (rxn00141_c0), EC 3.3.1.1
   H2O + S-Adenosyl-homocysteine ⇌ Homocysteine + Adenosine  (cytosol)
   Genes: mmp0920

12. 5-Methyltetrahydrofolate:L-homocysteine S-methyltransferase (rxn00693_c0), EC 2.1.1.13, 2.1.1.14
   Homocysteine + 5-Methyltetrahydrofolate → L-Methionine + Tetrahydrofolate  (cytosol)
   Genes: mmp1151 and mmp0829

13. Succinyl-CoA:L-homoserine O-succinyltransferase (rxn01304_c0), EC 2.3.1.46
   L-Homoserine + Succinyl-CoA → CoA + O-Succinyl-L-homoserine  (cytosol)

14. O-Succinyl-L-homoserine succinate-lyase (adding cysteine) (rxn05957_c0), EC 2.5.1.48, 4.2.99.9, 2.5.1.-
   H2S + O-Succinyl-L-homoserine → H + Homocysteine + Succinate  (cytosol)
   Genes: mmp0012

15. 2-keto-4-methylthiobutyrate transamination (rxn05108_c0), EC 2.6.1.5, 2.6.1.57
   L-Glutamate + 4-methylthio_2-oxobutyrate → L-Methionine + 2-Oxoglutarate  (cytosol)
   Genes: mmp1527

16. (R)-2-hydroxyacid:NAD+ oxidoreductase (rxn04934_c0), EC 1.1.1.272
   NAD + (2R)-3-sulfolactate ⇌ H + NADH + 3-sulfopyruvate  (cytosol)
   Genes: mmp1133

Genes: mmp0012, mmp0401, mmp1584, mmp0185, mmp1618, mmp1640, mmp1583, mmp0920, mmp0848, mmp1151, mmp0829, mmp1527, mmp1187, mmp1133